Citrate cycle (TCA cycle) in an organism or community that the file does not name
Subsystem of SR_LR (itsamit/BovineGut), a genome-scale metabolic model of an organism or community that the file does not name. It holds 13 reactions and 7 genes.
The model file names no subsystems; reactions are grouped by the subsystem or pathway that their identifiers have in BiGG, VMH, KEGG or MetaCyc, so a group may be only a fragment of its pathway.

reaction | equation | compartment | EC | gene rule | PMID
(S)-malate:NAD+ oxidoreductase | L-Malate + NAD <-> NADH + Oxaloacetate + H+ | c0sr | 1.1.1.299, 1.1.1.37 | fig|6666666.1104745.peg.1392 or fig|6666666.1104745.peg.1392 | -
acetyl CoA oxaloacetate C acetyltransferase thioester hydrolysing | H2O + Acetyl-CoA + Oxaloacetate -> Citrate + CoA + H+ | c0sr | 2.3.3.1, 2.3.3.16, 2.3.3.3 | fig|6666666.1104745.peg.1400 | -
Succinate:CoA ligase (ADP-forming) | ATP + CoA + Succinate <-> Succinyl-CoA + ADP + Phosphate | c0sr | 6.2.1.5 | (fig|6666666.1104745.peg.2142) and (fig|6666666.1104745.peg.2143) | -
Isocitrate:NADP+ oxidoreductase (decarboxylating) | NADP + Isocitrate <-> NADPH + H+ + Oxalosuccinate | c0lr | 1.1.1.42 | fig|6666666.1104740.peg.2104 | -
oxalosuccinate carboxy lyase 2 oxoglutarate forming | Oxalosuccinate + H+ -> 2-Oxoglutarate + CO2 | c0lr | 1.1.1.42, 4.1.1.- | fig|6666666.1104740.peg.2104 | -
isocitrate hydro lyase cis aconitate forming | Isocitrate <-> cis-Aconitate + H2O | c0lr | 4.2.1.3 | (fig|6666666.1104740.peg.2106) and unknown gene | -
citrate hydro lyase cis aconitate forming | Citrate <-> H2O + cis-Aconitate | c0lr | 4.2.1.3, 4.2.1.4 | (fig|6666666.1104740.peg.2106) and unknown gene | -
Pyruvate:carbon-dioxide ligase (ADP-forming) | ATP + Pyruvate + H2CO3 -> ADP + Phosphate + Oxaloacetate + H+ | c0lr | 6.4.1.1 | - | -
acetyl CoA oxaloacetate C acetyltransferase thioester hydrolysing | H2O + Acetyl-CoA + Oxaloacetate -> CoA + H+ + Citrate | c0lr | 2.3.3.1, 2.3.3.16, 2.3.3.3 | fig|6666666.1104740.peg.2105 | -
(S)-malate:NAD+ oxidoreductase | NAD + L-Malate <-> NADH + Oxaloacetate + H+ | c0lr | 1.1.1.299, 1.1.1.37 | - | -
Succinate:CoA ligase (ADP-forming) | ATP + CoA + Succinate <-> ADP + Phosphate + Succinyl-CoA | c0lr | 6.2.1.5 | - | -
Succinate:ubiquinone oxidoreductase | Q + Succinate <-> QH2 + Fumarate | c0lr | 1.3.5.1 | - | -
(S)-malate hydro-lyase (fumarate-forming) | L-Malate <-> H2O + Fumarate | c0lr | 4.2.1.2 | - | -

Genes: fig|6666666.1104745.peg.1392, fig|6666666.1104745.peg.2142, fig|6666666.1104745.peg.2143, fig|6666666.1104745.peg.1400, fig|6666666.1104740.peg.2104, fig|6666666.1104740.peg.2106, fig|6666666.1104740.peg.2105